# Amino Sugar and Nucleotide Sugar Metabolism III (SMP0448853)

Organism: Escherichia coli str. K-12 substr. DH10B
Category: Metabolite Pathway / Metabolic

## Description
The synthesis of amino sugars and nucleotide sugars starts with the phosphorylation of N-Acetylmuramic acid (MurNac) through its transport from the periplasmic space to the cytoplasm. Once in the cytoplasm, MurNac and water undergo a reversible reaction catalyzed by N-acetylmuramic acid 6-phosphate etherase, producing a D-lactic acid and N-Acetyl-D-Glucosamine 6-phosphate. This latter compound can also be introduced into the cytoplasm through a phosphorylating PTS permase in the inner membrane that allows for the transport of N-Acetyl-D-glucosamine from the periplasmic space. N-Acetyl-D-Glucosamine 6-phosphate can also be obtained from chitin dependent reactions. Chitin is hydrated through a bifunctional chitinase to produce chitobiose. This in turn gets hydrated by a beta-hexosaminidase to produce N-acetyl-D-glucosamine. The latter undergoes an atp dependent phosphorylation leading to the production of N-Acetyl-D-Glucosamine 6-phosphate. N-Acetyl-D-Glucosamine 6-phosphate is then be deacetylated in order to produce Glucosamine 6-phosphate through a N-acetylglucosamine-6-phosphate deacetylase. This compound can either be isomerized or deaminated into Beta-D-fructofuranose 6-phosphate through a glucosamine-fructose-6-phosphate aminotransferase and a glucosamine-6-phosphate deaminase respectively. Glucosamine 6-phosphate undergoes a reversible reaction to glucosamine 1 phosphate through a phosphoglucosamine mutase. This compound is then acetylated through a bifunctional protein glmU to produce a N-Acetyl glucosamine 1-phosphate. N-Acetyl glucosamine 1-phosphate enters the nucleotide sugar synthesis by reacting with UTP and hydrogen ion through a bifunctional protein glmU releasing pyrophosphate and a Uridine diphosphate-N-acetylglucosamine.This compound can either be isomerized into a UDP-N-acetyl-D-mannosamine or undergo a reaction with phosphoenolpyruvic acid through UDP-N-acetylglucosamine 1-carboxyvinyltransferase releasing a phosphate and a UDP-N-Acetyl-alpha-D-glucosamine-enolpyruvate. UDP-N-acetyl-D-mannosamine undergoes a NAD dependent dehydrogenation through a UDP-N-acetyl-D-mannosamine dehydrogenase, releasing NADH, a hydrogen ion and a UDP-N-Acetyl-alpha-D-mannosaminuronate, This compound is then used in the production of enterobacterial common antigens. UDP-N-Acetyl-alpha-D-glucosamine-enolpyruvate is reduced through a NADPH dependent UDP-N-acetylenolpyruvoylglucosamine reductase, releasing a NADP and a UDP-N-acetyl-alpha-D-muramate. This compound is involved in the D-glutamine and D-glutamate metabolism.

## References
PMID 9143339, PMID 16630633, PMID 2668691, PMID 3284790, PMID 8240271, PMID 2190615, PMID 15489439, PMID 8905232, PMID 9278503, PMID 16738553, PMID 2661540, PMID 321007, PMID 3022232, PMID 9097039